Methionine Metabolism in Tannerella forsythia 92A2
Subsystem of EMBL GEMs Tannerella forsythia 92A2, a genome-scale metabolic model of Tannerella forsythia 92A2. It holds 14 reactions and 7 genes.
The model file names no subsystems; reactions are grouped by the subsystem or pathway that their identifiers have in BiGG, VMH, KEGG or MetaCyc, so a group may be only a fragment of its pathway.

1. Homoserine O trans acetylase (HSERTA), EC 2.3.1.31
   Acetyl-CoA + L-Homoserine <=> CoA + O Acetyl L homoserine  (cytosol)
   Genes: metA [WP_014224273_1]

2. O acetylhomoserine  thiol  lyase (AHSERL2), EC 2.5.1.49
   Hydrogen sulfide + O Acetyl L homoserine => Acetate + H+ + L-Homocysteine  (cytosol)
   Genes: BFO_RS12630 [WP_014226166_1]

3. Adenosylhomocysteinase (AHCi), EC 3.3.1.1
   S-Adenosyl-L-homocysteine + H2O <=> Adenosine + L-Homocysteine  (cytosol)
   Genes: ahcY [WP_014224542_1]

4. Methionine synthase (METS), EC 2.1.1.13
   5-Methyltetrahydrofolate + L-Homocysteine => H+ + L-Methionine + 5,6,7,8-Tetrahydrofolate  (cytosol)
   Genes: metH [WP_014224271_1]

5. Methionine adenosyltransferase (METAT), EC 2.5.1.6
   ATP + H2O + L-Methionine => S-Adenosyl-L-methionine + Phosphate + Diphosphate  (cytosol)
   Genes: metK [WP_014224889_1]

6. Cytosine 5 methyltransferase (CYTOM), EC 2.1.1.37
   S-Adenosyl-L-methionine + Cytosine <=> S-Adenosyl-L-homocysteine + H+ + 5-Methylcytosine  (cytosol)

7. Methionine oxidation (spontaneous) (METOX1s)
   Hydrogen peroxide + L-Methionine => H2O + L-Methionine Sulfoxide  (cytosol)
   Genes: none (spontaneous)

8. L-methionine-S-oxide reductase (METSOXR1), EC 1.8.4.14
   L-Methionine Sulfoxide + Reduced thioredoxin => H2O + L-Methionine + Oxidized thioredoxin  (cytosol)
   Genes: WP_014224238.1

9. Methionine oxidation 2 (spontaneous) (METOX2s)
   Hydrogen peroxide + L-Methionine => H2O + L-methionine-R-sulfoxide  (cytosol)
   Genes: none (spontaneous)

10. L-methionine-R-sulfoxide reductase (METSOXR2), EC 1.8.4.14
   L-methionine-R-sulfoxide + Reduced thioredoxin => H2O + L-Methionine + Oxidized thioredoxin  (cytosol)
   Genes: WP_014224238.1

11. METS (METS_1), EC 2.1.1.13
   5-Methyltetrahydrofolate + L-Homocysteine => L-Methionine + 5,6,7,8-Tetrahydrofolate  (cytosol)
   Genes: metH [WP_014224271_1]

12. Homoserine O-succinyltransferase (HSST), EC 2.3.1.46
   L-Homoserine + Succinyl-CoA => CoA + O-Succinyl-L-homoserine  (cytosol)
   Genes: metA [WP_014224273_1]

13. O-succinylhomoserine lyase (L-cysteine) (SHSL1), EC 2.5.1.48
   L-Cysteine + O-Succinyl-L-homoserine => L-Cystathionine + H+ + Succinate  (cytosol)

14. Cystathionine b-lyase (CYSTL), EC 4.4.1.8
   L-Cystathionine + H2O => L-Homocysteine + Ammonium + Pyruvate  (cytosol)
   Genes: BFO_RS07745 [WP_014225113_1]

Genes: ahcY, BFO_RS12630, BFO_RS07745, metA, metK, metH, WP_014224238.1